# Cardiolipin Biosynthesis CL(i-13:0/i-17:0/i-20:0/18:2(9Z,11Z)) (SMP0058760, PW059686)

Organism: Homo sapiens
Category: Disease

## Summary
Cardiolipin (CL) is an important component of the inner mitochondrial membrane where it constitutes about 20% of the total lipid composition. It is essential for the optimal function of numerous enzymes that are involved in mitochondrial energy metabolism. (Wikipedia) Cardiolipin biosynthesis occurs mainly in the mitochondria, but there also exists an alternative synthesis route for CDP-diacylglycerol that takes place in the endoplasmic reticulum. This second route may supplement this pathway. All membrane-localized enzymes are coloured dark green in the image. First, dihydroxyacetone phosphate (or glycerone phosphate) from glycolysis is used by the cytosolic enzyme glycerol-3-phosphate dehydrogenase [NAD(+)] to synthesize sn-glycerol 3-phosphate. Second, the mitochondrial outer membrane enzyme glycerol-3-phosphate acyltransferase esterifies an acyl-group to the sn-1 position of sn-glycerol 3-phosphate to form 1-acyl-sn-glycerol 3-phosphate (lysophosphatidic acid or LPA). Third, the enzyme 1-acyl-sn-glycerol-3-phosphate acyltransferase converts LPA into phosphatidic acid (PA or 1,2-diacyl-sn-glycerol 3-phosphate) by esterifying an acyl-group to the sn-2 position of the glycerol backbone. PA is then transferred to the inner mitochondrial membrane to continue cardiolipin synthesis. Fourth, magnesium-dependent phosphatidate cytidylyltransferase catalyzes the conversion of PA into CDP-diacylglycerol. Fifth, CDP-diacylglycerol--glycerol-3-phosphate 3-phosphatidyltransferase synthesizes phosphatidylglycerophosphate (PGP). Sixth, phosphatidylglycerophosphatase and protein-tyrosine phosphatase dephosphorylates PGP to form phosphatidylglycerol (PG). Last, cardiolipin synthase catalyzes the synthesis of cardiolipin by transferring a phosphatidyl group from a second CDP-diacylglycerol to PG. It requires a divalent metal cation cofactor. Newly synthesized cardiolipins undergo remodeling, a process carried out by the enzyme tafazzin. A mutated tafazzin gene disrupts this post-synthetic remodeling and causes Barth syndrome (BTHS), an X-linked human disease (PMID: 16973164). BTHS patients seem to lack acyl specificity and consequently, many potential cardiolipin species can exist (PMID: 16226238).

## Proteins
Phosphatidate cytidylyltransferase 2 (CDS2, O95674); Cardiolipin synthase (CRLS1, Q9UJA2); CDP-diacylglycerol--glycerol-3-phosphate 3-phosphatidyltransferase, mitochondrial (PGS1, Q32NB8); Glycerol-3-phosphate acyltransferase 1, mitochondrial (GPAM, Q9HCL2); Glycerol-3-phosphate dehydrogenase [NAD(+)], cytoplasmic (GPD1, P21695); Phosphatidylglycerophosphatase and protein-tyrosine phosphatase 1 (PTPMT1, Q8WUK0); 1-acyl-sn-glycerol-3-phosphate acyltransferase epsilon (AGPAT5, Q9NUQ2)

## Metabolites
CDP-DG(i-13:0/i-17:0); CDP-DG(i-20:0/18:2(9Z,11Z)); CL(i-13:0/i-17:0/i-20:0/18:2(9Z,11Z)); Coenzyme A; Cytidine monophosphate; Cytidine triphosphate; Dihydroxyacetone phosphate; Glycerol 3-phosphate; Hydrogen Ion; Isoheptadecanoyl-CoA; Isotridecanoyl-CoA; LPA(i-13:0/0:0); NAD; NADH; PA(i-13:0/i-17:0); PG(i-13:0/i-17:0); PGP(i-13:0/i-17:0); Phosphate; Pyrophosphate; Water

## Reactions
1. NADH + Dihydroxyacetone phosphate + Hydrogen Ion => NAD + Glycerol 3-phosphate; catalysed by Glycerol-3-phosphate dehydrogenase [NAD(+)], cytoplasmic (GPD1)
2. Isotridecanoyl-CoA + Glycerol 3-phosphate => Coenzyme A + LPA(i-13:0/0:0); catalysed by Glycerol-3-phosphate acyltransferase 1, mitochondrial (GPAM)
3. LPA(i-13:0/0:0) + Isoheptadecanoyl-CoA => Coenzyme A + PA(i-13:0/i-17:0); catalysed by 1-acyl-sn-glycerol-3-phosphate acyltransferase epsilon (AGPAT5)
4. Cytidine triphosphate + PA(i-13:0/i-17:0) => CDP-DG(i-13:0/i-17:0) + Pyrophosphate; catalysed by Phosphatidate cytidylyltransferase 2 (CDS2); EC 2.7.7.41
5. CDP-DG(i-13:0/i-17:0) + Glycerol 3-phosphate => Cytidine monophosphate + PGP(i-13:0/i-17:0); catalysed by CDP-diacylglycerol--glycerol-3-phosphate 3-phosphatidyltransferase, mitochondrial (PGS1); EC 2.7.8.5
6. Water + PGP(i-13:0/i-17:0) => PG(i-13:0/i-17:0) + Phosphate; catalysed by Phosphatidylglycerophosphatase and protein-tyrosine phosphatase 1 (PTPMT1)
7. PG(i-13:0/i-17:0) + CDP-DG(i-20:0/18:2(9Z,11Z)) => Cytidine monophosphate + CL(i-13:0/i-17:0/i-20:0/18:2(9Z,11Z)); catalysed by Cardiolipin synthase (CRLS1)

## Linked pathways
Glycolysis via Dihydroxyacetone phosphate

## References
PMID 16678169, PMID 21173190, PMID 22409430, PMID 18238778, PMID 16460752, PMID 24549054, PMID 7772607, PMID 14702039, PMID 17974005